Cardiolipin Biosynthesis CL(a-13:0/i-12:0/i-24:0/i-18:0) (SMP0045574, PW046480)

Organism: Homo sapiens
Category: Disease

Summary
Cardiolipin (CL) is an important component of the inner mitochondrial membrane where it constitutes about 20% of the total lipid composition. It is essential for the optimal function of numerous enzymes that are involved in mitochondrial energy metabolism. (Wikipedia) Cardiolipin biosynthesis occurs mainly in the mitochondria, but there also exists an alternative synthesis route for CDP-diacylglycerol that takes place in the endoplasmic reticulum. This second route may supplement this pathway. All membrane-localized enzymes are coloured dark green in the image. First, dihydroxyacetone phosphate (or glycerone phosphate) from glycolysis is used by the cytosolic enzyme glycerol-3-phosphate dehydrogenase [NAD(+)] to synthesize sn-glycerol 3-phosphate. Second, the mitochondrial outer membrane enzyme glycerol-3-phosphate acyltransferase esterifies an acyl-group to the sn-1 position of sn-glycerol 3-phosphate to form 1-acyl-sn-glycerol 3-phosphate (lysophosphatidic acid or LPA). Third, the enzyme 1-acyl-sn-glycerol-3-phosphate acyltransferase converts LPA into phosphatidic acid (PA or 1,2-diacyl-sn-glycerol 3-phosphate) by esterifying an acyl-group to the sn-2 position of the glycerol backbone. PA is then transferred to the inner mitochondrial membrane to continue cardiolipin synthesis. Fourth, magnesium-dependent phosphatidate cytidylyltransferase catalyzes the conversion of PA into CDP-diacylglycerol. Fifth, CDP-diacylglycerol--glycerol-3-phosphate 3-phosphatidyltransferase synthesizes phosphatidylglycerophosphate (PGP). Sixth, phosphatidylglycerophosphatase and protein-tyrosine phosphatase dephosphorylates PGP to form phosphatidylglycerol (PG). Last, cardiolipin synthase catalyzes the synthesis of cardiolipin by transferring a phosphatidyl group from a second CDP-diacylglycerol to PG. It requires a divalent metal cation cofactor. Newly synthesized cardiolipins undergo remodeling, a process carried out by the enzyme tafazzin. A mutated tafazzin gene disrupts this post-synthetic remodeling and causes Barth syndrome (BTHS), an X-linked human disease (PMID: 16973164). BTHS patients seem to lack acyl specificity and consequently, many potential cardiolipin species can exist (PMID: 16226238).

Steps
1. NADH + Dihydroxyacetone phosphate + Hydrogen Ion => NAD + Glycerol 3-phosphate; enzyme: Glycerol-3-phosphate dehydrogenase [NAD(+)], cytoplasmic (GPD1)
2. Anteisotridecanoyl-CoA + Glycerol 3-phosphate => Coenzyme A + LPA(a-13:0/0:0); enzyme: Glycerol-3-phosphate acyltransferase 1, mitochondrial (GPAM)
3. Isododecanoyl-CoA + LPA(a-13:0/0:0) => Coenzyme A + PA(a-13:0/i-12:0); enzyme: 1-acyl-sn-glycerol-3-phosphate acyltransferase epsilon (AGPAT5)
4. PA(a-13:0/i-12:0) + Cytidine triphosphate => CDP-DG(a-13:0/i-12:0) + Pyrophosphate; enzyme: Phosphatidate cytidylyltransferase 2 (CDS2); EC 2.7.7.41
5. CDP-DG(a-13:0/i-12:0) + Glycerol 3-phosphate => Cytidine monophosphate + PGP(a-13:0/i-12:0); enzyme: CDP-diacylglycerol--glycerol-3-phosphate 3-phosphatidyltransferase, mitochondrial (PGS1); EC 2.7.8.5
6. Water + PGP(a-13:0/i-12:0) => PG(a-13:0/i-12:0) + Phosphate; enzyme: Phosphatidylglycerophosphatase and protein-tyrosine phosphatase 1 (PTPMT1)
7. CDP-DG(i-24:0/i-18:0) + PG(a-13:0/i-12:0) => Cytidine monophosphate + CL(a-13:0/i-12:0/i-24:0/i-18:0); enzyme: Cardiolipin synthase (CRLS1)

Linked pathways
Glycolysis via Dihydroxyacetone phosphate

Proteins
Phosphatidate cytidylyltransferase 2 (CDS2, O95674); Cardiolipin synthase (CRLS1, Q9UJA2); CDP-diacylglycerol--glycerol-3-phosphate 3-phosphatidyltransferase, mitochondrial (PGS1, Q32NB8); Glycerol-3-phosphate acyltransferase 1, mitochondrial (GPAM, Q9HCL2); Glycerol-3-phosphate dehydrogenase [NAD(+)], cytoplasmic (GPD1, P21695); Phosphatidylglycerophosphatase and protein-tyrosine phosphatase 1 (PTPMT1, Q8WUK0); 1-acyl-sn-glycerol-3-phosphate acyltransferase epsilon (AGPAT5, Q9NUQ2)

Metabolites
Anteisotridecanoyl-CoA; CDP-DG(a-13:0/i-12:0); CDP-DG(i-24:0/i-18:0); CL(a-13:0/i-12:0/i-24:0/i-18:0); Coenzyme A; Cytidine monophosphate; Cytidine triphosphate; Dihydroxyacetone phosphate; Glycerol 3-phosphate; Hydrogen Ion; Isododecanoyl-CoA; LPA(a-13:0/0:0); NAD; NADH; PA(a-13:0/i-12:0); PG(a-13:0/i-12:0); PGP(a-13:0/i-12:0); Phosphate; Pyrophosphate; Water

References
PMID 16678169, PMID 21173190, PMID 22409430, PMID 18238778, PMID 16460752, PMID 24549054, PMID 7772607, PMID 14702039, PMID 17974005